Path2Models BMID000000140222: C5-Branched dibasic acid metabolism
Organism: Escherichia coli str. K-12 substr. MG1655
5 reactions and 10 genes.
The model assigns no subsystems; reactions are grouped by the KEGG pathway of their KEGG reaction, so a group may be only a fragment of its pathway. Arrows are two-way because the pipeline did not curate directions.

- H2O + citraconate(2-) <-> D-erythro-3-methylmalate(2-) in the intracellular. R03898 (EC 4.2.1.35), encoded by leuD [b0071] or leuC [b0072].
- NADH(2-) + CO(2) + 2-oxobutanoate <-> D-erythro-3-methylmalate(2-) + NAD(+) in the intracellular. (2R,3S)-3-methylmalate:NAD+ oxidoreductase (EC 1.1.1.85, 1.1.1.n5), encoded by leuB [b0073].
- H2O + citraconate(2-) <-> D-citramalate(2-) in the intracellular. (R)-2-Methylmalate hydro-lyase (EC 4.2.1.35), encoded by leuD [b0071] or leuC [b0072].
- H(+) + 2 pyruvate <-> CO(2) + 2-acetyllactate in the intracellular. pyruvate:pyruvate acetaldehydetransferase (decarboxylating) (EC 2.2.1.6, 4.1.3.18), encoded by ilvI [b0077] or ilvH [b0078] or ilvN [b3670] or ilvB [b3671] or ilvM [b3769].
- CoA + itaconate(2-) + ATP <-> itaconyl-CoA(5-) + ADP + phosphate in the intracellular. Itaconate:CoA ligase (ADP-forming) (EC 6.2.1.5), encoded by sucC [b0728] or sucD [b0729].

Genes: leuD, leuC, leuB, ilvI, ilvH, ilvN, ilvB, ilvM, sucC, sucD